Citric acid cycle in Staphylococcus aureus M0408
Subsystem of AGORA2 Staphylococcus aureus M0408, a genome-scale metabolic model of Staphylococcus aureus M0408, version 2.01. It holds 22 reactions and 22 genes.

reaction | equation | compartment | EC | gene rule | PMID
aconitase (half-reaction A, Citrate hydro-lyase) | Citrate <-> cis-Aconitate + Water | cytosol | 4.2.1.3 | SYY_RS13675 and unknown gene | -
aconitase (half-reaction B, Isocitrate hydro-lyase) | cis-Aconitate + Water <-> Isocitrate | cytosol | 4.2.1.3 | unknown gene and SYY_RS13675 | -
isocitrate dehydrogenase NAD irreversible | Isocitrate + Nicotinamide adenine dinucleotide -> 2-Oxoglutarate + Carbon dioxide + Nicotinamide adenine dinucleotide - reduced | cytosol | - | - | -
2-oxoglutarate synthase (rev) | Carbon dioxide + Reduced ferredoxin + Succinyl-CoA <-> 2-Oxoglutarate + Coenzyme A + Oxidized ferredoxin + proton | cytosol | 1.2.7.3 | 1157028.3.1983_14.peg | -
2-oxoglutarate dehydrogenase | 2-Oxoglutarate + proton + Thiamine diphosphate -> 3-Carboxy-1-hydroxypropyl-ThPP + Carbon dioxide | cytosol | 1.2.4.2 | 1157028.3.1829_11.peg or 1157028.3.1830_12.peg | -
3-Carboxy-1-hydroxypropyl-ThPP:lipoamide | 3-Carboxy-1-hydroxypropyl-ThPP + lipoamide <-> S-Succinyldihydrolipoamide + Thiamine diphosphate | cytosol | 1.2.4.2 | 1157028.3.1829_11.peg or 1157028.3.1830_12.peg | -
Isocitrate Dehydrogenase (NADP) | Isocitrate + Nicotinamide adenine dinucleotide phosphate -> 2-Oxoglutarate + Carbon dioxide + Nicotinamide adenine dinucleotide phosphate - reduced | cytosol | 1.1.1.42 | 1157028.3.1532_7.peg | -
Oxaloacetate synthase, reversible | Citrate + Coenzyme A + proton <-> Acetyl-CoA + Water + Oxaloacetate | cytosol | 2.3.3.1, 2.3.3.3, 4.1.3.7 | 1157028.3.1531.peg | -
Malate Dehydrogenase | L-malate + Nicotinamide adenine dinucleotide <-> proton + Nicotinamide adenine dinucleotide - reduced + Oxaloacetate | cytosol | 1.1.1.299, 1.1.1.37 | 1157028.3.543_38.peg or 1157028.3.850_38.peg | -
phosphoenolpyruvate carboxykinase | ATP + Oxaloacetate -> ADP + Carbon dioxide + Phosphoenolpyruvate | cytosol | 4.1.1.49 | 1157028.3.1441_20.peg | -
succinate dehyrdogenase | Flavin adenine dinucleotide reduced + Ubiquinone-8 <-> Flavin adenine dinucleotide oxidized + Ubiquinol-8 | cytosol | 1.3.99.1 | (SYY_RS14725 and SYY_RS14720) or SYY_RS14730 | -
fumarate reductase | Fumarate + Ubiquinol-8 -> Ubiquinone-8 + Succinate | cytosol | 1.3.99.1 | - | -
succinate dehydrogenase | Flavin adenine dinucleotide oxidized + Succinate <-> Flavin adenine dinucleotide reduced + Fumarate | cytosol | 1.3.5.2 | SYY_RS14720 and SYY_RS14725 and SYY_RS14730 | -
Fumarase | Fumarate + Water <-> L-malate | cytosol | 4.2.1.2 | 1157028.3.1300_36.peg | -
(S)-Malate:FAD oxidoreductase, irreversible | Flavin adenine dinucleotide oxidized + L-malate -> Flavin adenine dinucleotide reduced + Oxaloacetate | cytosol | - | SYY_RS08360 or SYY_RS05750 | -
Malate dehydrogenase (ubiquinone 8 as acceptor) | L-malate + Ubiquinone-8 -> Oxaloacetate + Ubiquinol-8 | cytosol | 1.1.5.4 | 1157028.3.304_40.peg | -
Malate dehydrogenase (menaquinone 8 as acceptor) | L-malate + Menaquinone 8 -> Menaquinol 8 + Oxaloacetate | cytosol | 1.1.5.4 | 1157028.3.304_40.peg | -
malic enzyme (NAD) | L-malate + Nicotinamide adenine dinucleotide -> Carbon dioxide + Nicotinamide adenine dinucleotide - reduced + Pyruvate | cytosol | 1.1.1.38 | SYY_RS16315 | -
succinate dehydrogenase (irreversible) | Ubiquinone-8 + Succinate -> Fumarate + Ubiquinol-8 | cytosol | 1.3.5.2 | 1157028.3.2126_28.peg or 1157028.3.2127_27.peg or 1157028.3.2128_32.peg | -
succinate dehydrogenase (irreversible) (menaquinone8) | Menaquinone 8 + Succinate -> Fumarate + Menaquinol 8 | cytosol | - | 1157028.3.2126_28.peg or 1157028.3.2127_27.peg or 1157028.3.2128_32.peg | -
succinyl-CoA synthetase (ADP-forming) | ATP + Coenzyme A + Succinate <-> ADP + hydrogenphosphate + Succinyl-CoA | cytosol | 6.2.1.5 | 1157028.3.2028_20.peg or 1157028.3.2029_21.peg | -
succinyl-CoA:enzyme N6-(dihydrolipoyl)lysine S-succinyltransferase, irreversible | dihydrolipoamide + Succinyl-CoA -> S-Succinyldihydrolipoamide + Coenzyme A | cytosol | - | 1157028.3.1829_11.peg or 1157028.3.1830_12.peg | -